One subsystem of Oxford Tomato Core Model (nadinetoepfer/mmon-gcm), a genome-scale metabolic model of an organism or community that the file does not name: 6 reactions.

- L-Arginine + H2O -> L-ORNITHINE + Urea in the mitochondrion. ARGINASE-RXN:Arginase (EC 3.5.3.1), no gene assigned.
- 2-KETOGLUTARATE + L-ORNITHINE <-> L GLUTAMATE GAMMA SEMIALDEHYDE + L-Glutamate in the mitochondrion. ORNITHINE-GLU-AMINOTRANSFORASE-RXN:Ornithine--oxo-acid aminotransferase (EC 2.6.1.13), no gene assigned.
- L GLUTAMATE GAMMA SEMIALDEHYDE <-> H+ + H2O + L-DELTA-PYRROLINE_5-CARBOXYLATE in the mitochondrion. SPONTPRO-RXN:NIL, no gene assigned.
- L-GLUTAMATE-GAMMA-SEMIALDEHYDE_c <-> L-DELTA1-PYRROLINE-5-CARBOXYLATE_c + H2O in the cytoplasm. SPONTPRO-RXN:NIL, no gene assigned.
- H+ + L-DELTA1-PYRROLINE-5-CARBOXYLATE_c + NADH -> L-Proline + NAD in the cytoplasm. PYRROLINECARBREDUCT-RXN:Pyrroline-5-carboxylate reductase (EC 1.5.1.2), no gene assigned.
- L-DELTA1-PYRROLINE-5-CARBOXYLATE_c + NADPH + H+ -> L-Proline + NADP in the cytoplasm. PYRROLINECARBREDUCT-RXN:Pyrroline-5-carboxylate reductase (EC 1.5.1.2), no gene assigned.

Subsystem: arginine degradation VI (arginase 2 pathway)